One subsystem of E. coli iJR904 (bioasp/meneco-pp), a genome-scale metabolic model of an organism or community that the file does not name: 61 reactions.
The model file names no subsystems; reactions are grouped by the subsystem or pathway that their identifiers have in BiGG, VMH, KEGG or MetaCyc, so a group may be only a fragment of its pathway.

1. Aerobactin reductase
   2 arbtn-fe3 + Reduced riboflavin => 2 H+ + Riboflavin C17H20N4O6 + 2 Fe2+ + 2 Aerobactin minus Fe3  (cytosol)

2. Aerobactin secretion (to periplasm)
   Aerobactin minus Fe3 [cytosol] + H+ [periplasm] => H+ [cytosol] + Aerobactin minus Fe3 [periplasm]

3. Iron (Fe+2) transport out via proton antiport (periplasm)
   Fe2+ [cytosol] + H+ [periplasm] => H+ [cytosol] + Fe2+ [periplasm]

4. Iron (II) transport via ABC system (periplasm)
   ATP C10H12N5O13P3 [cytosol] + H2O [cytosol] + Fe2+ [periplasm] => ADP C10H12N5O10P2 [cytosol] + H+ [cytosol] + Phosphate [cytosol] + Fe2+ [cytosol]

5. Iron (II) transport in via proton symport (periplasm)
   Fe2+ [periplasm] + H+ [periplasm] => H+ [cytosol] + Fe2+ [cytosol]

6. Iron (+2) transport in via permease (no H+)
   Fe2+ [periplasm] => Fe2+ [cytosol]

7. Aerobactin Fe-loading reaction (spontaneous)
   Aerobactin minus Fe3 + Iron (Fe3+) => arbtn-fe3  (extraorganism)

8. Chloride transport out via proton antiport (2:1) (periplasm)
   H+ [cytosol] + 2 Chloride [periplasm] => 2 Chloride [cytosol] + H+ [periplasm]

9. Cobalt (Co+2) transport out via proton antiport (periplasm)
   Co2+ [cytosol] + H+ [periplasm] => Co2+ [periplasm] + H+ [cytosol]

10. Coprogen(Fe(III)) reductase
   2 Coprogen + FADH2 => 2 H+ + 2 Fe2+ + FAD + 2 cpgn-un  (cytosol)

11. Coprogen(Fe(III)) reductase
   2 Coprogen + Reduced riboflavin => 2 H+ + Riboflavin C17H20N4O6 + 2 Fe2+ + 2 cpgn-un  (cytosol)

12. Coprogen unloaded secretion (extracellular)
   cpgn-un [periplasm] + H+ [periplasm] => H+ [cytosol] + cpgn-un [extraorganism]

13. Cyanide sulfurtransferase (periplasmic), EC 2.8.1.1
   Hydrogen cyanide + Thiosulfate => Thiocyanate + Sulfite + H+  (periplasm)

14. FMNH2-dependent monooxygenase (methanesulfonate), EC 1.14.14.34, 1.14.14.5, 1.14.14.
   Reduced FMN + Methanesulfonate + O2 => Sulfite + H+ + FMN C17H19N4O9P + Formaldehyde + H2O  (cytosol)

15. FMNH2-dependent monooxygenase (ethanesulfonate)
   Ethanesulfonate + Reduced FMN + O2 => Sulfite + H+ + FMN C17H19N4O9P + H2O + Acetaldehyde  (cytosol)

16. FMNH2-dependent monooxygenase (sulfoacetate)
   Reduced FMN + O2 + Sulfoacetate => Sulfite + H+ + FMN C17H19N4O9P + H2O + Glyoxylate  (cytosol)

17. Iron transport from ferric-dicitrate via ABC system (periplasm)
   ATP C10H12N5O13P3 [cytosol] + H2O [cytosol] + Fe(III)dicitrate [periplasm] => ADP C10H12N5O10P2 [cytosol] + H+ [cytosol] + Iron (Fe3+) [cytosol] + 2 Citrate [cytosol] + Phosphate [cytosol]

18. Release of Fe(III) from ferric 2,3-dihydroxybenzoylserine
   Ferric 2,3-dihydroxybenzoylserine => Iron (Fe3+) + 2,3-dihydroxybenzoylserine  (cytosol)

19. Ferric-dicitrate transport via ABC system (periplasm)
   ATP C10H12N5O13P3 [cytosol] + H2O [cytosol] + Fe(III)hydroxamate [periplasm] => ADP C10H12N5O10P2 [cytosol] + H+ [cytosol] + Fe(III)hydroxamate [cytosol] + Phosphate [cytosol]

20. Fe(III)hydroxamate reductase
   2 Fe(III)hydroxamate + Reduced riboflavin => 2 H+ + 2 fe3hox-un + Riboflavin C17H20N4O6 + 2 Fe2+  (cytosol)

21. Fe(III)hydroxamate unloaded secretion
   fe3hox-un [cytosol] + H+ [periplasm] => H+ [cytosol] + fe3hox-un [periplasm]

22. Fe(III)hydroxamate unloaded secretion (extracellular)
   fe3hox-un [periplasm] + H+ [periplasm] => H+ [cytosol] + fe3hox-un [extraorganism]

23. Iron (III) transport via ABC system (periplasm to cytoplasm), EC 3.6.3.30
   ATP C10H12N5O13P3 [cytosol] + H2O [cytosol] + Iron (Fe3+) [periplasm] => ADP C10H12N5O10P2 [cytosol] + H+ [cytosol] + Iron (Fe3+) [cytosol] + Phosphate [cytosol]

24. Ferrichrome (minus Fe) secretion (to extracellular)
   fecrm-un [periplasm] + H+ [periplasm] => H+ [cytosol] + fecrm-un [extraorganism]

25. Ferrichrome Fe(III)-loading reaction (spontaneous)
   Iron (Fe3+) + fecrm-un => Ferrichrome  (extraorganism)

26. Ferrichrome transport via ABC system (periplasm), EC 3.6.3.34
   ATP C10H12N5O13P3 [cytosol] + H2O [cytosol] + Ferrichrome [periplasm] => ADP C10H12N5O10P2 [cytosol] + H+ [cytosol] + Phosphate [cytosol] + Ferrichrome [cytosol]

27. Ferrichrome reductase
   2 Ferrichrome + Reduced riboflavin => 2 H+ + 2 fecrm-un + Riboflavin C17H20N4O6 + 2 Fe2+  (cytosol)

28. Fe-enterobactin transport via ABC system (periplasm), EC 3.6.3.34
   ATP C10H12N5O13P3 [cytosol] + H2O [cytosol] + Fe-enterobactin [periplasm] => ADP C10H12N5O10P2 [cytosol] + H+ [cytosol] + Phosphate [cytosol] + Fe-enterobactin [cytosol]

29. Fe-enterobactin reduction (Fe(III)-unloading)
   2 Fe-enterobactin + Reduced riboflavin => 2 H+ + 2 Enterochelin + Riboflavin C17H20N4O6 + 2 Fe2+  (cytosol)

30. Ferroxamine (minus Fe3) secretion (to extracellular)
   feoxam-un [periplasm] + H+ [periplasm] => H+ [cytosol] + feoxam-un [extraorganism]

31. Ferroxamine transport via ABC system (periplasm)
   ATP C10H12N5O13P3 [cytosol] + H2O [cytosol] + Generic ferrioxamine-Fe-III [periplasm] => ADP C10H12N5O10P2 [cytosol] + H+ [cytosol] + Phosphate [cytosol] + Generic ferrioxamine-Fe-III [cytosol]

32. Ferroxamine reductase
   FADH2 + 2 Generic ferrioxamine-Fe-III => 2 H+ + 2 feoxam-un + 2 Fe2+ + FAD  (cytosol)

33. Mercury (Hg+2) transport out via proton antiport (periplasm)
   Mercury charged 2 Hg [cytosol] + H+ [periplasm] => H+ [cytosol] + Mercury charged 2 Hg [periplasm]

34. Magnesium (Mg+2) transport in/out via proton antiport (periplasm)
   2 H+ [cytosol] + Magnesium [periplasm] <=> 2 H+ [periplasm] + Magnesium [cytosol]

35. Magnesium (+2) transport in via diffusion
   Magnesium [periplasm] => Magnesium [cytosol]

36. Magnesium (Mg+2) ABC transporter (ubtake, periplasm), EC 3.6.3.2
   ATP C10H12N5O13P3 [cytosol] + H2O [cytosol] + Magnesium [periplasm] => ADP C10H12N5O10P2 [cytosol] + H+ [cytosol] + Phosphate [cytosol] + Magnesium [cytosol]

37. Manganese (Mn+2) transport out via proton antiport (periplasm)
   Manganese [cytosol] + H+ [periplasm] => H+ [cytosol] + Manganese [periplasm]

38. Nitrious oxide transport (diffusion)
   Nitrous oxide [periplasm] <=> Nitrous oxide [cytosol]

39. Sodium proton antiporter (H:NA is 2) (periplasm)
   Sodium [cytosol] + 2 H+ [periplasm] => 2 H+ [cytosol] + Sodium [periplasm]

40. Sodium transport out via proton antiport (cytoplasm to periplasm)
   Sodium [cytosol] + H+ [periplasm] => H+ [cytosol] + Sodium [periplasm]

41. Ammonia reversible transport (periplasm)
   Ammonium [periplasm] <=> Ammonium [cytosol]

42. Nickel (+2) transport in via permease (no H+)
   Nickel [periplasm] => Nickel [cytosol]

43. Nitrate transport in via nitrite antiport (periplasm)
   Nitrite [cytosol] + Nitrate [periplasm] => Nitrate [cytosol] + Nitrite [periplasm]

44. NO transport (diffusion)
   Nitric oxide [periplasm] <=> Nitric oxide [cytosol]

45. O2 transport via diffusion (periplasm)
   O2 [periplasm] <=> O2 [cytosol]

46. Phosphate transport via ABC system (uptake, periplasm), EC 3.6.3.27
   ATP C10H12N5O13P3 [cytosol] + H2O [cytosol] + Phosphate [periplasm] => ADP C10H12N5O10P2 [cytosol] + H+ [cytosol] + 2 Phosphate [cytosol]

47. Selenate glutathione reductase III
   Glutathiolselenolate + NADPH => Reduced glutathione + NADP+ + Selenide  (cytosol)

48. Arsenate reductase, EC 1.20.4.1
   Arsenate + 2 Reduced glutathione => H2O + Oxidized glutathione + Arsenite  (cytosol)

49. Selenate glutathione reductase
   4 Reduced glutathione + 2 H+ + Selenite => 3 H2O + Oxidized glutathione + Selenodiglutathione  (cytosol)

50. Selenate transport via proton symport (periplasm)
   2 H+ [periplasm] + Selenate [periplasm] => 2 H+ [cytosol] + Selenate [cytosol]

51. SO2 transport via diffusion (periplasm)
   Sulfur dioxide [periplasm] <=> Sulfur dioxide [cytosol]

52. Cadmium (Cd+2) ABC transporter (periplasm), EC 3.6.3.3, 3.6.3.46
   ATP C10H12N5O13P3 [cytosol] + Cadmium [cytosol] + H2O [cytosol] => ADP C10H12N5O10P2 [cytosol] + Cadmium [periplasm] + H+ [cytosol] + Phosphate [cytosol]

53. Cadmium (+2) transport in via permease (no H+)
   Cadmium [periplasm] => Cadmium [cytosol]

54. Copper (Cu+2) ABC transporter (periplasm), EC 3.6.3, 3.6.3.4
   ATP C10H12N5O13P3 [cytosol] + Copper [cytosol] + H2O [cytosol] => ADP C10H12N5O10P2 [cytosol] + H+ [cytosol] + Phosphate [cytosol] + Copper [periplasm]

55. Copper transport in via permease (no H+)
   Copper [periplasm] => Copper [cytosol]

56. Potassium ABC transporter (periplasm), EC 3.6.3.10, 3.6.3.12
   ATP C10H12N5O13P3 [cytosol] + H2O [cytosol] + Potassium [periplasm] => ADP C10H12N5O10P2 [cytosol] + H+ [cytosol] + Phosphate [cytosol] + Potassium [cytosol]

57. Potassium transport out via proton antiport (periplasm)
   Potassium [cytosol] + H+ [periplasm] => H+ [cytosol] + Potassium [periplasm]

58. Zinc (Zn+2) ABC transporter, efflux (periplasm), EC 3.6.3.5
   ATP C10H12N5O13P3 [cytosol] + H2O [cytosol] + Zinc [cytosol] => ADP C10H12N5O10P2 [cytosol] + H+ [cytosol] + Phosphate [cytosol] + Zinc [periplasm]

59. Zinc transport in via permease (no H+)
   Zinc [periplasm] => Zinc [cytosol]

60. Zinc (Zn+2) transport out via proton antiport (periplasm)
   Zinc [cytosol] + H+ [periplasm] => H+ [cytosol] + Zinc [periplasm]

61. Zinc (Zn+2) transport via ABC system (periplasm), EC 3.6.3.5
   ATP C10H12N5O13P3 [cytosol] + H2O [cytosol] + Zinc [periplasm] => Zinc [cytosol] + ADP C10H12N5O10P2 [cytosol] + H+ [cytosol] + Phosphate [cytosol]

Subsystem: Inorganic Ion Transport and Metabolism